AGORA 1.03 Microbacterium oleivorans NBRC 103075: Nucleotide salvage pathway
Organism: Microbacterium oleivorans NBRC 103075
4 reactions and 5 genes.

reaction | equation | compartment | EC | gene rule | PMID
ADPT: Adenine Phosphoribosyltransferase | Adenine + 5-Phospho-alpha-D-ribose 1-diphosphate => AMP + Diphosphate | cytosol | 2.4.2.7, 2.4.2.8 | g.241914.CDS.1624 | -
GUAPRT: Guanine Phosphoribosyltransferase | Guanine + 5-Phospho-alpha-D-ribose 1-diphosphate => GMP + Diphosphate | cytosol | 2.4.2.22, 2.4.2.7, 2.4.2.8 | g.241914.CDS.1089 or g.241914.CDS.2210 | -
HXPRT: Hypoxanthine Phosphoribosyltransferase (Hypoxanthine) | Hypoxanthine + 5-Phospho-alpha-D-ribose 1-diphosphate => IMP + Diphosphate | cytosol | 2.4.2.8 | g.241914.CDS.1089 | -
UPPRT: uracil phosphoribosyltransferase | 5-Phospho-alpha-D-ribose 1-diphosphate + uracil => Diphosphate + UMP | cytosol | 2.4.2.9 | (g.241914.CDS.843 or g.241914.CDS.1197) and g.241914.CDS.843 | -